One subsystem of KBase model GCF_000756615.1, a genome-scale metabolic model of Paenibacillus durus: 18 reactions and 33 genes.
The model file names no subsystems; reactions are grouped by the subsystem or pathway that their identifiers have in BiGG, VMH, KEGG or MetaCyc, so a group may be only a fragment of its pathway.

1. D-Glyceraldehyde-3-phosphate:NAD+ oxidoreductase(phosphorylating), EC 1.2.1.12, 1.2.1.59
   NAD + Phosphate + Glyceraldehyde3-phosphate <=> NADH + H+ + 1,3-Bisphospho-D-glycerate  (cytosol)
   Genes: PDUR_RS00895
   KEGG R01061

2. ATP:3-phospho-D-glycerate 1-phosphotransferase, EC 2.7.2.3
   ATP + 3-Phosphoglycerate <=> ADP + 1,3-Bisphospho-D-glycerate  (cytosol)
   Genes: PDUR_RS00900
   KEGG R01512

3. (S)-Lactate:NAD+ oxidoreductase, EC 1.1.1.27
   NAD + L-Lactate <=> NADH + Pyruvate + H+  (cytosol)
   Genes: PDUR_RS14685 and PDUR_RS01895
   KEGG R00703

4. ATP:pyruvate 2-O-phosphotransferase, EC 2.7.1.40
   ATP + Pyruvate <=> ADP + Phosphoenolpyruvate + H+  (cytosol)
   Genes: PDUR_RS09400
   KEGG R00200

5. 2-phospho-D-glycerate hydro-lyase (phosphoenolpyruvate-forming), EC 4.2.1.11
   2-Phospho-D-glycerate <=> H2O + Phosphoenolpyruvate  (cytosol)
   Genes: PDUR_RS00915
   KEGG R00658

6. pyruvate:thiamin diphosphate acetaldehydetransferase (decarboxylating), EC 1.2.4.1, 2.2.1.6, 4.1.1.1
   Pyruvate + TPP + H+ => CO2 + 2-Hydroxyethyl-ThPP  (cytosol)
   Genes: (PDUR_RS16175 and PDUR_RS18905 and PDUR_RS07445 and PDUR_RS07450) or PDUR_RS04995 or (PDUR_RS15025 and PDUR_RS15030)
   KEGG R00014

7. 2-(alpha-Hydroxyethyl)thiamine diphosphate:lipoamide, EC 1.2.4.1
   Lipoamide + 2-Hydroxyethyl-ThPP <=> TPP + S-Acetyldihydrolipoamide  (cytosol)
   Genes: PDUR_RS15025 and PDUR_RS15030
   KEGG R03270

8. acetyl-CoA:enzyme N6-(dihydrolipoyl)lysine S-acetyltransferase, EC 2.3.1.12
   Acetyl-CoA + Dihydrolipoamide <=> CoA + S-Acetyldihydrolipoamide  (cytosol)
   Genes: PDUR_RS15020
   KEGG R02569

9. D-glyceraldehyde-3-phosphate aldose-ketose-isomerase, EC 5.3.1.1
   Glyceraldehyde3-phosphate <=> Glycerone-phosphate  (cytosol)
   Genes: PDUR_RS00905
   KEGG R01015

10. glycogen synthase (ADPGlc), EC 2.4.1.21
   ADPglucose + glycogen(n-1) <=> ADP + Glycogen  (cytosol)
   Genes: PDUR_RS14930

11. ATP:beta-D-glucose 6-phosphotransferase, EC 2.7.1.1, 2.7.1.2
   ATP + beta-D-Glucose <=> ADP + H+ + beta-D-Glucose 6-phosphate  (cytosol)
   Genes: PDUR_RS00840
   KEGG R01600

12. beta-D-Glucose 6-phosphate ketol-isomerase, EC 5.3.1.9
   beta-D-Glucose 6-phosphate <=> D-fructose-6-phosphate  (cytosol)
   Genes: PDUR_RS08585 and PDUR_RS07045
   KEGG R03321

13. alpha-D-Glucose 6-phosphate ketol-isomerase, EC 5.1.3.15, 5.3.1.9
   D-glucose-6-phosphate <=> beta-D-Glucose 6-phosphate  (cytosol)
   Genes: PDUR_RS08585 and PDUR_RS07045
   KEGG R02739

14. 2-Phospho-D-glycerate 2,3-phosphomutase, EC 5.4.2.1, 5.4.2.11, 5.4.2.12
   2-Phospho-D-glycerate <=> 3-Phosphoglycerate  (cytosol)
   Genes: (PDUR_RS16740 and PDUR_RS20770) or (PDUR_RS06640 and PDUR_RS00910)
   KEGG R01518

15. Ethanol:NAD+ oxidoreductase, EC 1.1.1.1, 1.1.1.71
   NAD + Ethanol <=> NADH + H+ + Acetaldehyde  (cytosol)
   Genes: PDUR_RS02510 and PDUR_RS17850 and PDUR_RS12750 and PDUR_RS21910 and PDUR_RS14010 and PDUR_RS09600
   KEGG R00754

16. Acetaldehyde:NAD+ oxidoreductase, EC 1.2.1.3, 1.2.1.5
   H2O + NAD + Acetaldehyde => NADH + Acetate + 2 H+  (cytosol)
   Genes: PDUR_RS21990 and PDUR_RS01765
   KEGG R00710

17. Acetate:CoA ligase (AMP-forming), EC 6.2.1.1
   ATP + CoA + Acetate <=> PPi + AMP + Acetyl-CoA + H+  (cytosol)
   Genes: PDUR_RS12060
   KEGG R00235

18. D-glyceraldehyde 3-phosphate:NADP+ oxidoreductase, EC 1.2.1.9
   H2O + NADP + Glyceraldehyde3-phosphate => NADPH + 2 H+ + 3-Phosphoglycerate  (cytosol)
   Genes: PDUR_RS04845
   KEGG R01058

Genes: PDUR_RS15025, PDUR_RS15030, PDUR_RS09400, PDUR_RS00895, PDUR_RS21990, PDUR_RS01765, PDUR_RS08585, PDUR_RS07045, PDUR_RS14685, PDUR_RS01895, PDUR_RS00905, PDUR_RS14930, PDUR_RS15020, PDUR_RS00840, PDUR_RS00900, PDUR_RS16740, PDUR_RS20770, PDUR_RS06640, PDUR_RS00910, PDUR_RS02510, PDUR_RS17850, PDUR_RS12750, PDUR_RS21910, PDUR_RS14010, PDUR_RS09600, PDUR_RS16175, PDUR_RS18905, PDUR_RS07445, PDUR_RS07450, PDUR_RS04995, PDUR_RS00915, PDUR_RS12060, PDUR_RS04845

Subsystem: Glycolysis / Gluconeogenesis